output_pathwaytools_UTI89 (PaulineGHG/aucomana): C4 photosynthetic carbon assimilation cycle, NAD-ME type
Organism: an organism or community that the file does not name
6 reactions and 13 genes.

1. NAD-dependent malic enzyme
   (S)-malate + NAD+ => pyruvate + CO2 + NADH  (cytosol)
   Genes: UTI89_C1697

2. putative aminotransferase
   L-aspartate + 2-oxoglutarate <=> oxaloacetate + L-glutamate  (cytosol)
   Genes: (UTI89_C1658) or (UTI89_C1000) or (UTI89_C2572) or (UTI89_C2711)

3. putative aminotransferase
   2-oxoglutarate + L-aspartate <=> oxaloacetate + L-glutamate  (cytosol)
   Genes: (UTI89_C1658) or (UTI89_C1000) or (UTI89_C2572) or (UTI89_C2711)

4. hypothetical oxidoreductase YbiC
   (S)-malate + NAD+ <=> oxaloacetate + NADH + H+  (cytosol)
   Genes: (UTI89_C0804) or (UTI89_C2490) or (UTI89_C1697) or (UTI89_C3667) or (UTI89_C4117)

5. phosphoenolpyruvate carboxylase subunit
   phosphoenolpyruvate + hydrogencarbonate => phosphate + oxaloacetate  (cytosol)
   Genes: UTI89_C4547

6. carnitine operon protein CaiE
   hydrogencarbonate + H+ <=> CO2 + H2O  (cytosol)
   Genes: (UTI89_C0139) or (UTI89_C0041) or (UTI89_C1400)